Reactions with no subsystem in Saccharomyces cerevisiae S288C (part 1 of 15)
Subsystem of Model Exported from COBRA Toolbox (hongzhonglu/digital_cell_course), a genome-scale metabolic model of Saccharomyces cerevisiae S288C. It holds 3275 reactions and 699 genes.

reaction | equation | compartment | EC | gene rule | PMID
r_0070: 4-hydroxybenzoate formation | H2O + 4-hydroxybenzoyl-CoA → H+ + CoA + 4-hydroxybenzoate | mitochondrion | - | - | -
r_0099_rvs: acetyl-CoA ACP transacylase | CoA + acetyl-ACP → acetyl-CoA + ACP1 | mitochondrion | - | ACP1 [YKL192C] | -
r_4280_rvs: octanoyl-[acp]:protein N6-octanoyltransferase | ACP1 + Protein N6-(octanoyl)lysine → octanoyl-ACP + Apoprotein | mitochondrion | - | LIP2 [YLR239C] | -
r_4280_fwd: octanoyl-[acp]:protein N6-octanoyltransferase | octanoyl-ACP + Apoprotein → ACP1 + Protein N6-(octanoyl)lysine | mitochondrion | - | LIP2 [YLR239C] | -
r_4281_rvs: lipoyl-[acp]:protein N6-lipoyltransferase | ACP1 + Protein N6-(lipoyl)lysine → Apoprotein + Lipoyl-[acp] | mitochondrion | - | LIP2 [YLR239C] | -
r_4281_fwd: lipoyl-[acp]:protein N6-lipoyltransferase | Apoprotein + Lipoyl-[acp] → ACP1 + Protein N6-(lipoyl)lysine | mitochondrion | - | LIP2 [YLR239C] | -
r_0137_rvs: acylation of GPI inositol at 2 position, GPI-anchor assembly, step 3 | 6-(alpha-D-glucosaminyl)-O-acyl-1-phosphatidyl-1D-myo-inositol + CoA → 6-(alpha-D-glucosaminyl)-1-phosphatidyl-1D-myo-inositol + palmitoyl-CoA | endoplasmic reticulum | - | GWT1 [YJL091C] | -
r_0993_1: serine palmitotransferase | H+ [endoplasmic reticulum] + palmitoyl-CoA [endoplasmic reticulum] + L-serine [endoplasmic reticulum] + 9.79897e-05 YBR058C-A [cytoplasm] + 9.79897e-05 YDR062W [cytoplasm] + 9.79897e-05 YMR296C [cytoplasm] → 3-ketosphinganine [endoplasmic reticulum] + CoA [endoplasmic reticulum] + CO2 [endoplasmic reticulum] | several | - | TSC3 [YBR058C-A] and LCB2 [YDR062W] and LCB1 [YMR296C] | -
r_0518_fwd: GPI-anchor assembly, step 2 | H2O + 6-(N-acetyl-alpha-D-glucosaminyl)-1-phosphatidyl-1D-myo-inositol → H+ + 6-(alpha-D-glucosaminyl)-1-phosphatidyl-1D-myo-inositol + acetate | endoplasmic reticulum | - | GPI12 [YMR281W] | -
r_0721_rvs: malonyl-CoA-ACP transacylase | CoA + carboxyacetyl-ACP → ACP1 + malonyl-CoA | mitochondrion | - | ACP1 [YKL192C] and MCT1 [YOR221C] | -
r_1008: spontaneous cis-aconitate(3-) to trans-aconitate | cis-aconitate ⇌ trans-aconitate | mitochondrion | - | - | -
r_2142: B-ketoacyl-ACP synthase (acetoacetyl-ACP) | H+ + acetyl-ACP + carboxyacetyl-ACP → CO2 + ACP1 + acetoacetyl-ACP | mitochondrion | - | CEM1 [YER061C] and ACP1 [YKL192C] | -
r_2143: B-ketoacyl-ACP synthase (3-oxo-hexanoyl-ACP) | H+ + carboxyacetyl-ACP + butanoyl-ACP → CO2 + ACP1 + 3-oxo-hexanoyl-ACP | mitochondrion | - | CEM1 [YER061C] and ACP1 [YKL192C] | -
r_2144: B-ketoacyl-ACP synthase (3-oxo-octanoyl-ACP) | H+ + carboxyacetyl-ACP + hexanoyl-ACP → CO2 + ACP1 + 3-oxo-octanoyl-ACP | mitochondrion | - | CEM1 [YER061C] and ACP1 [YKL192C] | -
r_2171_rvs: B-hydroxyacyl-CoA dehydratase (trans-icos-2-enoyl-CoA) | H2O + trans-icos-2-enoyl-CoA → 3-hydroxyicosanoyl-CoA | endoplasmic reticulum membrane | - | PHS1 [YJL097W] | -
r_2172_rvs: B-hydroxyacyl-CoA dehydratase (trans-docos-2-enoyl-CoA) | H2O + trans-docos-2-enoyl-CoA → 3-hydroxydocosanoyl-CoA | endoplasmic reticulum membrane | - | PHS1 [YJL097W] | -
r_2251: 2-enoyl-CoA hydratase (3-hydroxyhexadecanoyl-CoA) | hexadec-2-enoyl-CoA + H2O → (S)-3-hydroxypalmitoyl-CoA | peroxisome | - | FOX2 [YKR009C] | -
r_2257: 2-enoyl-CoA hydratase (3-hydroxyicosanoyl-CoA) | H2O + trans-icos-2-enoyl-CoA → (R)-3-hydroxyicosanoyl-CoA | peroxisome | - | FOX2 [YKR009C] | -
r_2258: 2-enoyl-CoA hydratase (3-hydroxydocosanoyl-CoA) | H2O + trans-docos-2-enoyl-CoA → (R)-3-hydroxydocosanoyl-CoA | peroxisome | - | FOX2 [YKR009C] | -
r_2262: 2-enoyl-CoA hydratase (3-hydroxy-cis-dodec-5-enoyl-CoA) | H2O + trans-2,cis-5-dodecadienoyl-CoA → (R)-3-hydroxy-cis-dodec-5-enoyl-CoA | peroxisome | - | FOX2 [YKR009C] | -
r_2265: 2-enoyl-CoA hydratase (3-hydroxy-cis-tetradec-5-enoyl-CoA) | H2O + trans-2,cis-5-tetradecadienoyl-CoA → (R)-3-hydroxy-cis-tetradec-5-enoyl-CoA | peroxisome | - | FOX2 [YKR009C] | -
r_2290: acetyl-CoA C-acyltransferase (cis-dodec-5-enoyl-CoA) | CoA + 3-oxo-cis-tetradec-7-enoyl-CoA → acetyl-CoA + cis-dodec-5-enoyl-CoA | peroxisome | - | POT1 [YIL160C] | -
r_2291: acetyl-CoA C-acyltransferase (cis-dec-3-enoyl-CoA) | CoA + 3-oxo-cis-dodec-5-enoyl-CoA → acetyl-CoA + cis-dec-3-enoyl-CoA | peroxisome | - | POT1 [YIL160C] | -
r_2295: delta3,delta2-enoyl-CoA isomerase (cis-dec-3-enoyl-CoA) | cis-dec-3-enoyl-CoA → 4 H+ + trans-dec-2-enoyl-CoA | peroxisome | - | ECI1 [YLR284C] | -
r_2293: acetyl-CoA C-acyltransferase (cis-tetradec-5-enoyl-CoA) | CoA + 3-oxo-cis-hexadec-7-enoyl-CoA → acetyl-CoA + cis-tetradec-5-enoyl-CoA | peroxisome | - | POT1 [YIL160C] | -
r_2294: acetyl-CoA C-acyltransferase (cis-dodec-3-enoyl-CoA) | CoA + 3-oxo-cis-tetradec-5-enoyl-CoA → acetyl-CoA + cis-dodec-3-enoyl-CoA | peroxisome | - | POT1 [YIL160C] | -
r_2296: delta3,delta2-enoyl-CoA isomerase (trans-2,cis-5-dodecadienoyl-CoA) | trans-2,cis-5-dodecadienoyl-CoA → trans-3,cis-5-dodecadienoyl-CoA | peroxisome | - | ECI1 [YLR284C] | -
r_2297: delta3,delta2-enoyl-CoA isomerase (trans-dodec-3-enoyl-CoA) | trans-dodec-3-enoyl-CoA → 4 H+ + trans-dodec-2-enoyl-CoA | peroxisome | - | ECI1 [YLR284C] | -
r_2299: delta3,delta2-enoyl-CoA isomerase (trans-2,cis-5-tetradecadienoyl-CoA) | trans-2,cis-5-tetradecadienoyl-CoA → trans-3,cis-5-tetradecadienoyl-CoA | peroxisome | - | ECI1 [YLR284C] | -
r_2347: PA phosphatase (1-16:1, 2-18:1), ER membrane | H2O + phosphatidate (1-16:1, 2-18:1) → 2 H+ + phosphate + diglyceride (1-16:1, 2-18:1) | endoplasmic reticulum membrane | - | PAH1 [YMR165C] | -
r_2465: PS decarboxylase (1-16:1, 2-16:1), mitochondrial membrane | phosphatidyl-L-serine (1-16:1, 2-16:1) → CO2 + phosphatidylethanolamine (1-16:1, 2-16:1) | mitochondrial membrane | - | PSD1 [YNL169C] | -
r_2468: PS decarboxylase (1-16:0, 2-18:1), mitochondrial membrane | phosphatidyl-L-serine (1-16:0, 2-18:1) → CO2 + phosphatidylethanolamine (1-16:0, 2-18:1) | mitochondrial membrane | - | PSD1 [YNL169C] | -
r_2470: PS decarboxylase (1-18:0, 2-18:1), mitochondrial membrane | phosphatidyl-L-serine (1-18:0, 2-18:1) → CO2 + phosphatidylethanolamine (1-18:0, 2-18:1) | mitochondrial membrane | - | PSD1 [YNL169C] | -
r_2473: PS decarboxylase (1-16:1, 2-16:1), Golgi membrane | phosphatidyl-L-serine (1-16:1, 2-16:1) → CO2 + phosphatidylethanolamine (1-16:1, 2-16:1) | Golgi membrane | - | PSD2 [YGR170W] | -
r_2476: PS decarboxylase (1-16:0, 2-18:1), Golgi membrane | phosphatidyl-L-serine (1-16:0, 2-18:1) → CO2 + phosphatidylethanolamine (1-16:0, 2-18:1) | Golgi membrane | - | PSD2 [YGR170W] | -
r_2478: PS decarboxylase (1-18:0, 2-18:1), Golgi membrane | phosphatidyl-L-serine (1-18:0, 2-18:1) → CO2 + phosphatidylethanolamine (1-18:0, 2-18:1) | Golgi membrane | - | PSD2 [YGR170W] | -
r_2481: PS decarboxylase (1-16:1, 2-16:1), vacuolar membrane | phosphatidyl-L-serine (1-16:1, 2-16:1) → CO2 + phosphatidylethanolamine (1-16:1, 2-16:1) | vacuolar membrane | - | PSD2 [YGR170W] | -
r_2484: PS decarboxylase (1-16:0, 2-18:1), vacuolar membrane | phosphatidyl-L-serine (1-16:0, 2-18:1) → CO2 + phosphatidylethanolamine (1-16:0, 2-18:1) | vacuolar membrane | - | PSD2 [YGR170W] | -
r_2486: PS decarboxylase (1-18:0, 2-18:1), vacuolar membrane | phosphatidyl-L-serine (1-18:0, 2-18:1) → CO2 + phosphatidylethanolamine (1-18:0, 2-18:1) | vacuolar membrane | - | PSD2 [YGR170W] | -
r_2542: PGP phosphatase (1-16:0, 2-16:1), mitochondrial membrane | 3-(3-sn-phosphatidyl)-sn-glycerol 1-phosphate (1-16:0, 2-16:1) + H2O → 2 H+ + phosphatidylglycerol (1-16:0, 2-16:1) + phosphate | mitochondrial membrane | - | GEP4 [YHR100C] | -
r_2548: CL synthase (1-16:0, 2-16:1, 3-16:0, 4-16:1), mitochondrial membrane | CDP-diacylglycerol (1-16:0, 2-16:1) + phosphatidylglycerol (1-16:0, 2-16:1) → 2 H+ + CMP + cardiolipin (1-16:0, 2-16:1, 3-16:0, 4-16:1) | mitochondrial membrane | - | CRD1 [YDL142C] | -
r_2584: CL (1-16:0, 2-16:1, 3-16:0, 4-16:1) phospholipase (1-position), mitochondrial membrane | H2O + cardiolipin (1-16:0, 2-16:1, 3-16:0, 4-16:1) → H+ + monolysocardiolipin (2-16:1, 3-16:0, 4-16:1) + palmitate | mitochondrial membrane | - | CLD1 [YGR110W] | -
r_2620_fwd: MLCL (2-16:1, 3-16:0, 4-16:1):PC (1-16:0, 2-16:1) acyltransferase, mitochondrial membrane | monolysocardiolipin (2-16:1, 3-16:0, 4-16:1) + phosphatidylcholine (1-16:0, 2-16:1) → cardiolipin (1-16:1, 2-16:1, 3-16:0, 4-16:1) + 1-acylglycerophosphocholine (16:0) | mitochondrial membrane | - | TAZ1 [YPR140W] | -
r_2605: CL (1-16:1, 2-16:1, 3-16:0, 4-16:1) phospholipase (3-position), mitochondrial membrane | H2O + cardiolipin (1-16:1, 2-16:1, 3-16:0, 4-16:1) → H+ + palmitate + monolysocardiolipin (1-16:1, 2-16:1, 4-16:1) | mitochondrial membrane | - | CLD1 [YGR110W] | -
r_2732_fwd: MLCL (1-16:1, 2-16:1, 4-16:1):PC (1-16:0, 2-16:1) acyltransferase, mitochondrial membrane | monolysocardiolipin (1-16:1, 2-16:1, 4-16:1) + phosphatidylcholine (1-16:0, 2-16:1) → cardiolipin (1-16:1, 2-16:1, 3-16:1, 4-16:1) + 1-acylglycerophosphocholine (16:0) | mitochondrial membrane | - | TAZ1 [YPR140W] | -
r_2620_rvs: MLCL (2-16:1, 3-16:0, 4-16:1):PC (1-16:0, 2-16:1) acyltransferase, mitochondrial membrane | cardiolipin (1-16:1, 2-16:1, 3-16:0, 4-16:1) + 1-acylglycerophosphocholine (16:0) → monolysocardiolipin (2-16:1, 3-16:0, 4-16:1) + phosphatidylcholine (1-16:0, 2-16:1) | mitochondrial membrane | - | TAZ1 [YPR140W] | -
r_2621_fwd: MLCL (2-16:1, 3-16:0, 4-16:1):PC (1-16:1, 2-16:1) acyltransferase, mitochondrial membrane | monolysocardiolipin (2-16:1, 3-16:0, 4-16:1) + phosphatidylcholine (1-16:1, 2-16:1) → cardiolipin (1-16:1, 2-16:1, 3-16:0, 4-16:1) + 1-acylglycerophosphocholine (16:1) | mitochondrial membrane | - | TAZ1 [YPR140W] | -
r_2621_rvs: MLCL (2-16:1, 3-16:0, 4-16:1):PC (1-16:1, 2-16:1) acyltransferase, mitochondrial membrane | cardiolipin (1-16:1, 2-16:1, 3-16:0, 4-16:1) + 1-acylglycerophosphocholine (16:1) → monolysocardiolipin (2-16:1, 3-16:0, 4-16:1) + phosphatidylcholine (1-16:1, 2-16:1) | mitochondrial membrane | - | TAZ1 [YPR140W] | -
r_2624_fwd: MLCL (2-16:1, 3-16:0, 4-16:1):PC (1-16:0, 2-18:1) acyltransferase, mitochondrial membrane | monolysocardiolipin (2-16:1, 3-16:0, 4-16:1) + phosphatidylcholine (1-16:0, 2-18:1) → cardiolipin (1-18:1, 2-16:1, 3-16:0, 4-16:1) + 1-acylglycerophosphocholine (16:0) | mitochondrial membrane | - | TAZ1 [YPR140W] | -
r_2611: CL (1-18:1, 2-16:1, 3-16:0, 4-16:1) phospholipase (3-position), mitochondrial membrane | H2O + cardiolipin (1-18:1, 2-16:1, 3-16:0, 4-16:1) → H+ + palmitate + monolysocardiolipin (1-18:1, 2-16:1, 4-16:1) | mitochondrial membrane | - | CLD1 [YGR110W] | -
r_2764_fwd: MLCL (1-18:1, 2-16:1, 4-16:1):PC (1-16:0, 2-16:1) acyltransferase, mitochondrial membrane | monolysocardiolipin (1-18:1, 2-16:1, 4-16:1) + phosphatidylcholine (1-16:0, 2-16:1) → cardiolipin (1-18:1, 2-16:1, 3-16:1, 4-16:1) + 1-acylglycerophosphocholine (16:0) | mitochondrial membrane | - | TAZ1 [YPR140W] | -
r_2632_rvs: MLCL (2-16:1, 3-16:1, 4-16:1):PC (1-16:0, 2-18:1) acyltransferase, mitochondrial membrane | cardiolipin (1-18:1, 2-16:1, 3-16:1, 4-16:1) + 1-acylglycerophosphocholine (16:0) → monolysocardiolipin (2-16:1, 3-16:1, 4-16:1) + phosphatidylcholine (1-16:0, 2-18:1) | mitochondrial membrane | - | TAZ1 [YPR140W] | -
r_2628_fwd: MLCL (2-16:1, 3-16:1, 4-16:1):PC (1-16:0, 2-16:1) acyltransferase, mitochondrial membrane | monolysocardiolipin (2-16:1, 3-16:1, 4-16:1) + phosphatidylcholine (1-16:0, 2-16:1) → cardiolipin (1-16:1, 2-16:1, 3-16:1, 4-16:1) + 1-acylglycerophosphocholine (16:0) | mitochondrial membrane | - | TAZ1 [YPR140W] | -
r_2624_rvs: MLCL (2-16:1, 3-16:0, 4-16:1):PC (1-16:0, 2-18:1) acyltransferase, mitochondrial membrane | cardiolipin (1-18:1, 2-16:1, 3-16:0, 4-16:1) + 1-acylglycerophosphocholine (16:0) → monolysocardiolipin (2-16:1, 3-16:0, 4-16:1) + phosphatidylcholine (1-16:0, 2-18:1) | mitochondrial membrane | - | TAZ1 [YPR140W] | -
r_2632_fwd: MLCL (2-16:1, 3-16:1, 4-16:1):PC (1-16:0, 2-18:1) acyltransferase, mitochondrial membrane | monolysocardiolipin (2-16:1, 3-16:1, 4-16:1) + phosphatidylcholine (1-16:0, 2-18:1) → cardiolipin (1-18:1, 2-16:1, 3-16:1, 4-16:1) + 1-acylglycerophosphocholine (16:0) | mitochondrial membrane | - | TAZ1 [YPR140W] | -
r_2633_rvs: MLCL (2-16:1, 3-16:1, 4-16:1):PC (1-16:1, 2-18:1) acyltransferase, mitochondrial membrane | cardiolipin (1-18:1, 2-16:1, 3-16:1, 4-16:1) + 1-acylglycerophosphocholine (16:1) → monolysocardiolipin (2-16:1, 3-16:1, 4-16:1) + phosphatidylcholine (1-16:1, 2-18:1) | mitochondrial membrane | - | TAZ1 [YPR140W] | -
r_2629_fwd: MLCL (2-16:1, 3-16:1, 4-16:1):PC (1-16:1, 2-16:1) acyltransferase, mitochondrial membrane | monolysocardiolipin (2-16:1, 3-16:1, 4-16:1) + phosphatidylcholine (1-16:1, 2-16:1) → cardiolipin (1-16:1, 2-16:1, 3-16:1, 4-16:1) + 1-acylglycerophosphocholine (16:1) | mitochondrial membrane | - | TAZ1 [YPR140W] | -
r_2625_rvs: MLCL (2-16:1, 3-16:0, 4-16:1):PC (1-16:1, 2-18:1) acyltransferase, mitochondrial membrane | cardiolipin (1-18:1, 2-16:1, 3-16:0, 4-16:1) + 1-acylglycerophosphocholine (16:1) → monolysocardiolipin (2-16:1, 3-16:0, 4-16:1) + phosphatidylcholine (1-16:1, 2-18:1) | mitochondrial membrane | - | TAZ1 [YPR140W] | -
r_2637_rvs: MLCL (2-16:1, 3-18:0, 4-16:1):PC (1-16:1, 2-16:1) acyltransferase, mitochondrial membrane | cardiolipin (1-16:1, 2-16:1, 3-18:0, 4-16:1) + 1-acylglycerophosphocholine (16:1) → monolysocardiolipin (2-16:1, 3-18:0, 4-16:1) + phosphatidylcholine (1-16:1, 2-16:1) | mitochondrial membrane | - | TAZ1 [YPR140W] | -
r_2636_fwd: MLCL (2-16:1, 3-18:0, 4-16:1):PC (1-16:0, 2-16:1) acyltransferase, mitochondrial membrane | monolysocardiolipin (2-16:1, 3-18:0, 4-16:1) + phosphatidylcholine (1-16:0, 2-16:1) → cardiolipin (1-16:1, 2-16:1, 3-18:0, 4-16:1) + 1-acylglycerophosphocholine (16:0) | mitochondrial membrane | - | TAZ1 [YPR140W] | -
r_2606: CL (1-16:1, 2-16:1, 3-18:0, 4-16:1) phospholipase (3-position), mitochondrial membrane | H2O + cardiolipin (1-16:1, 2-16:1, 3-18:0, 4-16:1) → H+ + stearate + monolysocardiolipin (1-16:1, 2-16:1, 4-16:1) | mitochondrial membrane | - | CLD1 [YGR110W] | -
r_2733_fwd: MLCL (1-16:1, 2-16:1, 4-16:1):PC (1-16:1, 2-16:1) acyltransferase, mitochondrial membrane | monolysocardiolipin (1-16:1, 2-16:1, 4-16:1) + phosphatidylcholine (1-16:1, 2-16:1) → cardiolipin (1-16:1, 2-16:1, 3-16:1, 4-16:1) + 1-acylglycerophosphocholine (16:1) | mitochondrial membrane | - | TAZ1 [YPR140W] | -
r_2641_rvs: MLCL (2-16:1, 3-18:0, 4-16:1):PC (1-16:1, 2-18:1) acyltransferase, mitochondrial membrane | cardiolipin (1-18:1, 2-16:1, 3-18:0, 4-16:1) + 1-acylglycerophosphocholine (16:1) → monolysocardiolipin (2-16:1, 3-18:0, 4-16:1) + phosphatidylcholine (1-16:1, 2-18:1) | mitochondrial membrane | - | TAZ1 [YPR140W] | -
r_2637_fwd: MLCL (2-16:1, 3-18:0, 4-16:1):PC (1-16:1, 2-16:1) acyltransferase, mitochondrial membrane | monolysocardiolipin (2-16:1, 3-18:0, 4-16:1) + phosphatidylcholine (1-16:1, 2-16:1) → cardiolipin (1-16:1, 2-16:1, 3-18:0, 4-16:1) + 1-acylglycerophosphocholine (16:1) | mitochondrial membrane | - | TAZ1 [YPR140W] | -
r_2636_rvs: MLCL (2-16:1, 3-18:0, 4-16:1):PC (1-16:0, 2-16:1) acyltransferase, mitochondrial membrane | cardiolipin (1-16:1, 2-16:1, 3-18:0, 4-16:1) + 1-acylglycerophosphocholine (16:0) → monolysocardiolipin (2-16:1, 3-18:0, 4-16:1) + phosphatidylcholine (1-16:0, 2-16:1) | mitochondrial membrane | - | TAZ1 [YPR140W] | -
r_2640_fwd: MLCL (2-16:1, 3-18:0, 4-16:1):PC (1-16:0, 2-18:1) acyltransferase, mitochondrial membrane | monolysocardiolipin (2-16:1, 3-18:0, 4-16:1) + phosphatidylcholine (1-16:0, 2-18:1) → cardiolipin (1-18:1, 2-16:1, 3-18:0, 4-16:1) + 1-acylglycerophosphocholine (16:0) | mitochondrial membrane | - | TAZ1 [YPR140W] | -
r_2612: CL (1-18:1, 2-16:1, 3-18:0, 4-16:1) phospholipase (3-position), mitochondrial membrane | H2O + cardiolipin (1-18:1, 2-16:1, 3-18:0, 4-16:1) → H+ + stearate + monolysocardiolipin (1-18:1, 2-16:1, 4-16:1) | mitochondrial membrane | - | CLD1 [YGR110W] | -
r_2765_fwd: MLCL (1-18:1, 2-16:1, 4-16:1):PC (1-16:1, 2-16:1) acyltransferase, mitochondrial membrane | monolysocardiolipin (1-18:1, 2-16:1, 4-16:1) + phosphatidylcholine (1-16:1, 2-16:1) → cardiolipin (1-18:1, 2-16:1, 3-16:1, 4-16:1) + 1-acylglycerophosphocholine (16:1) | mitochondrial membrane | - | TAZ1 [YPR140W] | -
r_2634_rvs: MLCL (2-16:1, 3-16:1, 4-16:1):PC (1-18:0, 2-18:1) acyltransferase, mitochondrial membrane | cardiolipin (1-18:1, 2-16:1, 3-16:1, 4-16:1) + 1-acylglycerophosphocholine (18:0) → monolysocardiolipin (2-16:1, 3-16:1, 4-16:1) + phosphatidylcholine (1-18:0, 2-18:1) | mitochondrial membrane | - | TAZ1 [YPR140W] | -
r_2635_rvs: MLCL (2-16:1, 3-16:1, 4-16:1):PC (1-18:1, 2-18:1) acyltransferase, mitochondrial membrane | cardiolipin (1-18:1, 2-16:1, 3-16:1, 4-16:1) + 1-acylglycerophosphocholine (18:1) → monolysocardiolipin (2-16:1, 3-16:1, 4-16:1) + phosphatidylcholine (1-18:1, 2-18:1) | mitochondrial membrane | - | TAZ1 [YPR140W] | -
r_2764_rvs: MLCL (1-18:1, 2-16:1, 4-16:1):PC (1-16:0, 2-16:1) acyltransferase, mitochondrial membrane | cardiolipin (1-18:1, 2-16:1, 3-16:1, 4-16:1) + 1-acylglycerophosphocholine (16:0) → monolysocardiolipin (1-18:1, 2-16:1, 4-16:1) + phosphatidylcholine (1-16:0, 2-16:1) | mitochondrial membrane | - | TAZ1 [YPR140W] | -
r_2768_fwd: MLCL (1-18:1, 2-16:1, 4-16:1):PC (1-16:0, 2-18:1) acyltransferase, mitochondrial membrane | monolysocardiolipin (1-18:1, 2-16:1, 4-16:1) + phosphatidylcholine (1-16:0, 2-18:1) → cardiolipin (1-18:1, 2-16:1, 3-18:1, 4-16:1) + 1-acylglycerophosphocholine (16:0) | mitochondrial membrane | - | TAZ1 [YPR140W] | -
r_2648_rvs: MLCL (2-16:1, 3-18:1, 4-16:1):PC (1-16:0, 2-18:1) acyltransferase, mitochondrial membrane | cardiolipin (1-18:1, 2-16:1, 3-18:1, 4-16:1) + 1-acylglycerophosphocholine (16:0) → monolysocardiolipin (2-16:1, 3-18:1, 4-16:1) + phosphatidylcholine (1-16:0, 2-18:1) | mitochondrial membrane | - | TAZ1 [YPR140W] | -
r_2644_fwd: MLCL (2-16:1, 3-18:1, 4-16:1):PC (1-16:0, 2-16:1) acyltransferase, mitochondrial membrane | monolysocardiolipin (2-16:1, 3-18:1, 4-16:1) + phosphatidylcholine (1-16:0, 2-16:1) → cardiolipin (1-16:1, 2-16:1, 3-18:1, 4-16:1) + 1-acylglycerophosphocholine (16:0) | mitochondrial membrane | - | TAZ1 [YPR140W] | -
r_2644_rvs: MLCL (2-16:1, 3-18:1, 4-16:1):PC (1-16:0, 2-16:1) acyltransferase, mitochondrial membrane | cardiolipin (1-16:1, 2-16:1, 3-18:1, 4-16:1) + 1-acylglycerophosphocholine (16:0) → monolysocardiolipin (2-16:1, 3-18:1, 4-16:1) + phosphatidylcholine (1-16:0, 2-16:1) | mitochondrial membrane | - | TAZ1 [YPR140W] | -
r_2645_fwd: MLCL (2-16:1, 3-18:1, 4-16:1):PC (1-16:1, 2-16:1) acyltransferase, mitochondrial membrane | monolysocardiolipin (2-16:1, 3-18:1, 4-16:1) + phosphatidylcholine (1-16:1, 2-16:1) → cardiolipin (1-16:1, 2-16:1, 3-18:1, 4-16:1) + 1-acylglycerophosphocholine (16:1) | mitochondrial membrane | - | TAZ1 [YPR140W] | -
r_2645_rvs: MLCL (2-16:1, 3-18:1, 4-16:1):PC (1-16:1, 2-16:1) acyltransferase, mitochondrial membrane | cardiolipin (1-16:1, 2-16:1, 3-18:1, 4-16:1) + 1-acylglycerophosphocholine (16:1) → monolysocardiolipin (2-16:1, 3-18:1, 4-16:1) + phosphatidylcholine (1-16:1, 2-16:1) | mitochondrial membrane | - | TAZ1 [YPR140W] | -
r_2648_fwd: MLCL (2-16:1, 3-18:1, 4-16:1):PC (1-16:0, 2-18:1) acyltransferase, mitochondrial membrane | monolysocardiolipin (2-16:1, 3-18:1, 4-16:1) + phosphatidylcholine (1-16:0, 2-18:1) → cardiolipin (1-18:1, 2-16:1, 3-18:1, 4-16:1) + 1-acylglycerophosphocholine (16:0) | mitochondrial membrane | - | TAZ1 [YPR140W] | -
r_2649_rvs: MLCL (2-16:1, 3-18:1, 4-16:1):PC (1-16:1, 2-18:1) acyltransferase, mitochondrial membrane | cardiolipin (1-18:1, 2-16:1, 3-18:1, 4-16:1) + 1-acylglycerophosphocholine (16:1) → monolysocardiolipin (2-16:1, 3-18:1, 4-16:1) + phosphatidylcholine (1-16:1, 2-18:1) | mitochondrial membrane | - | TAZ1 [YPR140W] | -
r_2650_rvs: MLCL (2-16:1, 3-18:1, 4-16:1):PC (1-18:0, 2-18:1) acyltransferase, mitochondrial membrane | cardiolipin (1-18:1, 2-16:1, 3-18:1, 4-16:1) + 1-acylglycerophosphocholine (18:0) → monolysocardiolipin (2-16:1, 3-18:1, 4-16:1) + phosphatidylcholine (1-18:0, 2-18:1) | mitochondrial membrane | - | TAZ1 [YPR140W] | -
r_2651_rvs: MLCL (2-16:1, 3-18:1, 4-16:1):PC (1-18:1, 2-18:1) acyltransferase, mitochondrial membrane | cardiolipin (1-18:1, 2-16:1, 3-18:1, 4-16:1) + 1-acylglycerophosphocholine (18:1) → monolysocardiolipin (2-16:1, 3-18:1, 4-16:1) + phosphatidylcholine (1-18:1, 2-18:1) | mitochondrial membrane | - | TAZ1 [YPR140W] | -
r_2768_rvs: MLCL (1-18:1, 2-16:1, 4-16:1):PC (1-16:0, 2-18:1) acyltransferase, mitochondrial membrane | cardiolipin (1-18:1, 2-16:1, 3-18:1, 4-16:1) + 1-acylglycerophosphocholine (16:0) → monolysocardiolipin (1-18:1, 2-16:1, 4-16:1) + phosphatidylcholine (1-16:0, 2-18:1) | mitochondrial membrane | - | TAZ1 [YPR140W] | -
r_2656_fwd: MLCL (2-16:1, 3-16:0, 4-18:1):PC (1-16:0, 2-18:1) acyltransferase, mitochondrial membrane | monolysocardiolipin (2-16:1, 3-16:0, 4-18:1) + phosphatidylcholine (1-16:0, 2-18:1) → cardiolipin (1-18:1, 2-16:1, 3-16:0, 4-18:1) + 1-acylglycerophosphocholine (16:0) | mitochondrial membrane | - | TAZ1 [YPR140W] | -
r_2613: CL (1-18:1, 2-16:1, 3-16:0, 4-18:1) phospholipase (3-position), mitochondrial membrane | H2O + cardiolipin (1-18:1, 2-16:1, 3-16:0, 4-18:1) → H+ + palmitate + monolysocardiolipin (1-18:1, 2-16:1, 4-18:1) | mitochondrial membrane | - | CLD1 [YGR110W] | -
r_2772_fwd: MLCL (1-18:1, 2-16:1, 4-18:1):PC (1-16:0, 2-16:1) acyltransferase, mitochondrial membrane | monolysocardiolipin (1-18:1, 2-16:1, 4-18:1) + phosphatidylcholine (1-16:0, 2-16:1) → cardiolipin (1-18:1, 2-16:1, 3-16:1, 4-18:1) + 1-acylglycerophosphocholine (16:0) | mitochondrial membrane | - | TAZ1 [YPR140W] | -
r_2664_rvs: MLCL (2-16:1, 3-16:1, 4-18:1):PC (1-16:0, 2-18:1) acyltransferase, mitochondrial membrane | cardiolipin (1-18:1, 2-16:1, 3-16:1, 4-18:1) + 1-acylglycerophosphocholine (16:0) → monolysocardiolipin (2-16:1, 3-16:1, 4-18:1) + phosphatidylcholine (1-16:0, 2-18:1) | mitochondrial membrane | - | TAZ1 [YPR140W] | -
r_2660_fwd: MLCL (2-16:1, 3-16:1, 4-18:1):PC (1-16:0, 2-16:1) acyltransferase, mitochondrial membrane | monolysocardiolipin (2-16:1, 3-16:1, 4-18:1) + phosphatidylcholine (1-16:0, 2-16:1) → cardiolipin (1-16:1, 2-16:1, 3-16:1, 4-18:1) + 1-acylglycerophosphocholine (16:0) | mitochondrial membrane | - | TAZ1 [YPR140W] | -
r_2660_rvs: MLCL (2-16:1, 3-16:1, 4-18:1):PC (1-16:0, 2-16:1) acyltransferase, mitochondrial membrane | cardiolipin (1-16:1, 2-16:1, 3-16:1, 4-18:1) + 1-acylglycerophosphocholine (16:0) → monolysocardiolipin (2-16:1, 3-16:1, 4-18:1) + phosphatidylcholine (1-16:0, 2-16:1) | mitochondrial membrane | - | TAZ1 [YPR140W] | -
r_2661_fwd: MLCL (2-16:1, 3-16:1, 4-18:1):PC (1-16:1, 2-16:1) acyltransferase, mitochondrial membrane | monolysocardiolipin (2-16:1, 3-16:1, 4-18:1) + phosphatidylcholine (1-16:1, 2-16:1) → cardiolipin (1-16:1, 2-16:1, 3-16:1, 4-18:1) + 1-acylglycerophosphocholine (16:1) | mitochondrial membrane | - | TAZ1 [YPR140W] | -
r_2661_rvs: MLCL (2-16:1, 3-16:1, 4-18:1):PC (1-16:1, 2-16:1) acyltransferase, mitochondrial membrane | cardiolipin (1-16:1, 2-16:1, 3-16:1, 4-18:1) + 1-acylglycerophosphocholine (16:1) → monolysocardiolipin (2-16:1, 3-16:1, 4-18:1) + phosphatidylcholine (1-16:1, 2-16:1) | mitochondrial membrane | - | TAZ1 [YPR140W] | -
r_2664_fwd: MLCL (2-16:1, 3-16:1, 4-18:1):PC (1-16:0, 2-18:1) acyltransferase, mitochondrial membrane | monolysocardiolipin (2-16:1, 3-16:1, 4-18:1) + phosphatidylcholine (1-16:0, 2-18:1) → cardiolipin (1-18:1, 2-16:1, 3-16:1, 4-18:1) + 1-acylglycerophosphocholine (16:0) | mitochondrial membrane | - | TAZ1 [YPR140W] | -
r_2665_rvs: MLCL (2-16:1, 3-16:1, 4-18:1):PC (1-16:1, 2-18:1) acyltransferase, mitochondrial membrane | cardiolipin (1-18:1, 2-16:1, 3-16:1, 4-18:1) + 1-acylglycerophosphocholine (16:1) → monolysocardiolipin (2-16:1, 3-16:1, 4-18:1) + phosphatidylcholine (1-16:1, 2-18:1) | mitochondrial membrane | - | TAZ1 [YPR140W] | -
r_2666_rvs: MLCL (2-16:1, 3-16:1, 4-18:1):PC (1-18:0, 2-18:1) acyltransferase, mitochondrial membrane | cardiolipin (1-18:1, 2-16:1, 3-16:1, 4-18:1) + 1-acylglycerophosphocholine (18:0) → monolysocardiolipin (2-16:1, 3-16:1, 4-18:1) + phosphatidylcholine (1-18:0, 2-18:1) | mitochondrial membrane | - | TAZ1 [YPR140W] | -
r_2667_rvs: MLCL (2-16:1, 3-16:1, 4-18:1):PC (1-18:1, 2-18:1) acyltransferase, mitochondrial membrane | cardiolipin (1-18:1, 2-16:1, 3-16:1, 4-18:1) + 1-acylglycerophosphocholine (18:1) → monolysocardiolipin (2-16:1, 3-16:1, 4-18:1) + phosphatidylcholine (1-18:1, 2-18:1) | mitochondrial membrane | - | TAZ1 [YPR140W] | -
r_2772_rvs: MLCL (1-18:1, 2-16:1, 4-18:1):PC (1-16:0, 2-16:1) acyltransferase, mitochondrial membrane | cardiolipin (1-18:1, 2-16:1, 3-16:1, 4-18:1) + 1-acylglycerophosphocholine (16:0) → monolysocardiolipin (1-18:1, 2-16:1, 4-18:1) + phosphatidylcholine (1-16:0, 2-16:1) | mitochondrial membrane | - | TAZ1 [YPR140W] | -
r_2773_fwd: MLCL (1-18:1, 2-16:1, 4-18:1):PC (1-16:1, 2-16:1) acyltransferase, mitochondrial membrane | monolysocardiolipin (1-18:1, 2-16:1, 4-18:1) + phosphatidylcholine (1-16:1, 2-16:1) → cardiolipin (1-18:1, 2-16:1, 3-16:1, 4-18:1) + 1-acylglycerophosphocholine (16:1) | mitochondrial membrane | - | TAZ1 [YPR140W] | -
r_2773_rvs: MLCL (1-18:1, 2-16:1, 4-18:1):PC (1-16:1, 2-16:1) acyltransferase, mitochondrial membrane | cardiolipin (1-18:1, 2-16:1, 3-16:1, 4-18:1) + 1-acylglycerophosphocholine (16:1) → monolysocardiolipin (1-18:1, 2-16:1, 4-18:1) + phosphatidylcholine (1-16:1, 2-16:1) | mitochondrial membrane | - | TAZ1 [YPR140W] | -
r_2776_fwd: MLCL (1-18:1, 2-16:1, 4-18:1):PC (1-16:0, 2-18:1) acyltransferase, mitochondrial membrane | monolysocardiolipin (1-18:1, 2-16:1, 4-18:1) + phosphatidylcholine (1-16:0, 2-18:1) → 1-acylglycerophosphocholine (16:0) + cardiolipin (1-18:1, 2-16:1, 3-18:1, 4-18:1) | mitochondrial membrane | - | TAZ1 [YPR140W] | -
r_2640_rvs: MLCL (2-16:1, 3-18:0, 4-16:1):PC (1-16:0, 2-18:1) acyltransferase, mitochondrial membrane | cardiolipin (1-18:1, 2-16:1, 3-18:0, 4-16:1) + 1-acylglycerophosphocholine (16:0) → monolysocardiolipin (2-16:1, 3-18:0, 4-16:1) + phosphatidylcholine (1-16:0, 2-18:1) | mitochondrial membrane | - | TAZ1 [YPR140W] | -
r_2672_fwd: MLCL (2-18:1, 3-16:0, 4-16:1):PC (1-16:0, 2-18:1) acyltransferase, mitochondrial membrane | monolysocardiolipin (2-18:1, 3-16:0, 4-16:1) + phosphatidylcholine (1-16:0, 2-18:1) → 1-acylglycerophosphocholine (16:0) + cardiolipin (1-18:1, 2-18:1, 3-16:0, 4-16:1) | mitochondrial membrane | - | TAZ1 [YPR140W] | -
r_2652_rvs: MLCL (2-16:1, 3-16:0, 4-18:1):PC (1-16:0, 2-16:1) acyltransferase, mitochondrial membrane | cardiolipin (1-16:1, 2-16:1, 3-16:0, 4-18:1) + 1-acylglycerophosphocholine (16:0) → monolysocardiolipin (2-16:1, 3-16:0, 4-18:1) + phosphatidylcholine (1-16:0, 2-16:1) | mitochondrial membrane | - | TAZ1 [YPR140W] | -
r_2652_fwd: MLCL (2-16:1, 3-16:0, 4-18:1):PC (1-16:0, 2-16:1) acyltransferase, mitochondrial membrane | monolysocardiolipin (2-16:1, 3-16:0, 4-18:1) + phosphatidylcholine (1-16:0, 2-16:1) → cardiolipin (1-16:1, 2-16:1, 3-16:0, 4-18:1) + 1-acylglycerophosphocholine (16:0) | mitochondrial membrane | - | TAZ1 [YPR140W] | -
r_2607: CL (1-16:1, 2-16:1, 3-16:0, 4-18:1) phospholipase (3-position), mitochondrial membrane | H2O + cardiolipin (1-16:1, 2-16:1, 3-16:0, 4-18:1) → H+ + palmitate + monolysocardiolipin (1-16:1, 2-16:1, 4-18:1) | mitochondrial membrane | - | CLD1 [YGR110W] | -
r_2740_fwd: MLCL (1-16:1, 2-16:1, 4-18:1):PC (1-16:0, 2-16:1) acyltransferase, mitochondrial membrane | monolysocardiolipin (1-16:1, 2-16:1, 4-18:1) + phosphatidylcholine (1-16:0, 2-16:1) → cardiolipin (1-16:1, 2-16:1, 3-16:1, 4-18:1) + 1-acylglycerophosphocholine (16:0) | mitochondrial membrane | - | TAZ1 [YPR140W] | -
r_2662_rvs: MLCL (2-16:1, 3-16:1, 4-18:1):PC (1-18:0, 2-16:1) acyltransferase, mitochondrial membrane | cardiolipin (1-16:1, 2-16:1, 3-16:1, 4-18:1) + 1-acylglycerophosphocholine (18:0) → monolysocardiolipin (2-16:1, 3-16:1, 4-18:1) + phosphatidylcholine (1-18:0, 2-16:1) | mitochondrial membrane | - | TAZ1 [YPR140W] | -
r_2663_rvs: MLCL (2-16:1, 3-16:1, 4-18:1):PC (1-18:1, 2-16:1) acyltransferase, mitochondrial membrane | cardiolipin (1-16:1, 2-16:1, 3-16:1, 4-18:1) + 1-acylglycerophosphocholine (18:1) → monolysocardiolipin (2-16:1, 3-16:1, 4-18:1) + phosphatidylcholine (1-18:1, 2-16:1) | mitochondrial membrane | - | TAZ1 [YPR140W] | -
r_2740_rvs: MLCL (1-16:1, 2-16:1, 4-18:1):PC (1-16:0, 2-16:1) acyltransferase, mitochondrial membrane | cardiolipin (1-16:1, 2-16:1, 3-16:1, 4-18:1) + 1-acylglycerophosphocholine (16:0) → monolysocardiolipin (1-16:1, 2-16:1, 4-18:1) + phosphatidylcholine (1-16:0, 2-16:1) | mitochondrial membrane | - | TAZ1 [YPR140W] | -
r_2741_fwd: MLCL (1-16:1, 2-16:1, 4-18:1):PC (1-16:1, 2-16:1) acyltransferase, mitochondrial membrane | monolysocardiolipin (1-16:1, 2-16:1, 4-18:1) + phosphatidylcholine (1-16:1, 2-16:1) → cardiolipin (1-16:1, 2-16:1, 3-16:1, 4-18:1) + 1-acylglycerophosphocholine (16:1) | mitochondrial membrane | - | TAZ1 [YPR140W] | -
r_2741_rvs: MLCL (1-16:1, 2-16:1, 4-18:1):PC (1-16:1, 2-16:1) acyltransferase, mitochondrial membrane | cardiolipin (1-16:1, 2-16:1, 3-16:1, 4-18:1) + 1-acylglycerophosphocholine (16:1) → monolysocardiolipin (1-16:1, 2-16:1, 4-18:1) + phosphatidylcholine (1-16:1, 2-16:1) | mitochondrial membrane | - | TAZ1 [YPR140W] | -
r_2744_fwd: MLCL (1-16:1, 2-16:1, 4-18:1):PC (1-16:0, 2-18:1) acyltransferase, mitochondrial membrane | monolysocardiolipin (1-16:1, 2-16:1, 4-18:1) + phosphatidylcholine (1-16:0, 2-18:1) → 1-acylglycerophosphocholine (16:0) + cardiolipin (1-16:1, 2-16:1, 3-18:1, 4-18:1) | mitochondrial membrane | - | TAZ1 [YPR140W] | -
r_2656_rvs: MLCL (2-16:1, 3-16:0, 4-18:1):PC (1-16:0, 2-18:1) acyltransferase, mitochondrial membrane | cardiolipin (1-18:1, 2-16:1, 3-16:0, 4-18:1) + 1-acylglycerophosphocholine (16:0) → monolysocardiolipin (2-16:1, 3-16:0, 4-18:1) + phosphatidylcholine (1-16:0, 2-18:1) | mitochondrial membrane | - | TAZ1 [YPR140W] | -
r_2653_fwd: MLCL (2-16:1, 3-16:0, 4-18:1):PC (1-16:1, 2-16:1) acyltransferase, mitochondrial membrane | monolysocardiolipin (2-16:1, 3-16:0, 4-18:1) + phosphatidylcholine (1-16:1, 2-16:1) → cardiolipin (1-16:1, 2-16:1, 3-16:0, 4-18:1) + 1-acylglycerophosphocholine (16:1) | mitochondrial membrane | - | TAZ1 [YPR140W] | -
r_2653_rvs: MLCL (2-16:1, 3-16:0, 4-18:1):PC (1-16:1, 2-16:1) acyltransferase, mitochondrial membrane | cardiolipin (1-16:1, 2-16:1, 3-16:0, 4-18:1) + 1-acylglycerophosphocholine (16:1) → monolysocardiolipin (2-16:1, 3-16:0, 4-18:1) + phosphatidylcholine (1-16:1, 2-16:1) | mitochondrial membrane | - | TAZ1 [YPR140W] | -
r_2669_fwd: MLCL (2-18:1, 3-16:0, 4-16:1):PC (1-16:1, 2-16:1) acyltransferase, mitochondrial membrane | monolysocardiolipin (2-18:1, 3-16:0, 4-16:1) + phosphatidylcholine (1-16:1, 2-16:1) → cardiolipin (1-16:1, 2-18:1, 3-16:0, 4-16:1) + 1-acylglycerophosphocholine (16:1) | mitochondrial membrane | - | TAZ1 [YPR140W] | -
r_2617: CL (1-16:1, 2-18:1, 3-16:0, 4-16:1) phospholipase (3-position), mitochondrial membrane | H2O + cardiolipin (1-16:1, 2-18:1, 3-16:0, 4-16:1) → H+ + palmitate + monolysocardiolipin (1-16:1, 2-18:1, 4-16:1) | mitochondrial membrane | - | CLD1 [YGR110W] | -
r_2796_fwd: MLCL (1-16:1, 2-18:1, 4-16:1):PC (1-16:0, 2-16:1) acyltransferase, mitochondrial membrane | monolysocardiolipin (1-16:1, 2-18:1, 4-16:1) + phosphatidylcholine (1-16:0, 2-16:1) → cardiolipin (1-16:1, 2-18:1, 3-16:1, 4-16:1) + 1-acylglycerophosphocholine (16:0) | mitochondrial membrane | - | TAZ1 [YPR140W] | -
r_2676_rvs: MLCL (2-18:1, 3-16:1, 4-16:1):PC (1-16:0, 2-16:1) acyltransferase, mitochondrial membrane | cardiolipin (1-16:1, 2-18:1, 3-16:1, 4-16:1) + 1-acylglycerophosphocholine (16:0) → monolysocardiolipin (2-18:1, 3-16:1, 4-16:1) + phosphatidylcholine (1-16:0, 2-16:1) | mitochondrial membrane | - | TAZ1 [YPR140W] | -
r_2676_fwd: MLCL (2-18:1, 3-16:1, 4-16:1):PC (1-16:0, 2-16:1) acyltransferase, mitochondrial membrane | monolysocardiolipin (2-18:1, 3-16:1, 4-16:1) + phosphatidylcholine (1-16:0, 2-16:1) → cardiolipin (1-16:1, 2-18:1, 3-16:1, 4-16:1) + 1-acylglycerophosphocholine (16:0) | mitochondrial membrane | - | TAZ1 [YPR140W] | -
r_2677_rvs: MLCL (2-18:1, 3-16:1, 4-16:1):PC (1-16:1, 2-16:1) acyltransferase, mitochondrial membrane | cardiolipin (1-16:1, 2-18:1, 3-16:1, 4-16:1) + 1-acylglycerophosphocholine (16:1) → monolysocardiolipin (2-18:1, 3-16:1, 4-16:1) + phosphatidylcholine (1-16:1, 2-16:1) | mitochondrial membrane | - | TAZ1 [YPR140W] | -
r_2677_fwd: MLCL (2-18:1, 3-16:1, 4-16:1):PC (1-16:1, 2-16:1) acyltransferase, mitochondrial membrane | monolysocardiolipin (2-18:1, 3-16:1, 4-16:1) + phosphatidylcholine (1-16:1, 2-16:1) → cardiolipin (1-16:1, 2-18:1, 3-16:1, 4-16:1) + 1-acylglycerophosphocholine (16:1) | mitochondrial membrane | - | TAZ1 [YPR140W] | -
r_2678_rvs: MLCL (2-18:1, 3-16:1, 4-16:1):PC (1-18:0, 2-16:1) acyltransferase, mitochondrial membrane | cardiolipin (1-16:1, 2-18:1, 3-16:1, 4-16:1) + 1-acylglycerophosphocholine (18:0) → monolysocardiolipin (2-18:1, 3-16:1, 4-16:1) + phosphatidylcholine (1-18:0, 2-16:1) | mitochondrial membrane | - | TAZ1 [YPR140W] | -
r_2680_fwd: MLCL (2-18:1, 3-16:1, 4-16:1):PC (1-16:0, 2-18:1) acyltransferase, mitochondrial membrane | monolysocardiolipin (2-18:1, 3-16:1, 4-16:1) + phosphatidylcholine (1-16:0, 2-18:1) → 1-acylglycerophosphocholine (16:0) + cardiolipin (1-18:1, 2-18:1, 3-16:1, 4-16:1) | mitochondrial membrane | - | TAZ1 [YPR140W] | -
r_2668_rvs: MLCL (2-18:1, 3-16:0, 4-16:1):PC (1-16:0, 2-16:1) acyltransferase, mitochondrial membrane | cardiolipin (1-16:1, 2-18:1, 3-16:0, 4-16:1) + 1-acylglycerophosphocholine (16:0) → monolysocardiolipin (2-18:1, 3-16:0, 4-16:1) + phosphatidylcholine (1-16:0, 2-16:1) | mitochondrial membrane | - | TAZ1 [YPR140W] | -
r_2668_fwd: MLCL (2-18:1, 3-16:0, 4-16:1):PC (1-16:0, 2-16:1) acyltransferase, mitochondrial membrane | monolysocardiolipin (2-18:1, 3-16:0, 4-16:1) + phosphatidylcholine (1-16:0, 2-16:1) → cardiolipin (1-16:1, 2-18:1, 3-16:0, 4-16:1) + 1-acylglycerophosphocholine (16:0) | mitochondrial membrane | - | TAZ1 [YPR140W] | -
r_2669_rvs: MLCL (2-18:1, 3-16:0, 4-16:1):PC (1-16:1, 2-16:1) acyltransferase, mitochondrial membrane | cardiolipin (1-16:1, 2-18:1, 3-16:0, 4-16:1) + 1-acylglycerophosphocholine (16:1) → monolysocardiolipin (2-18:1, 3-16:0, 4-16:1) + phosphatidylcholine (1-16:1, 2-16:1) | mitochondrial membrane | - | TAZ1 [YPR140W] | -
r_2685_fwd: MLCL (2-18:1, 3-18:0, 4-16:1):PC (1-16:1, 2-16:1) acyltransferase, mitochondrial membrane | monolysocardiolipin (2-18:1, 3-18:0, 4-16:1) + phosphatidylcholine (1-16:1, 2-16:1) → cardiolipin (1-16:1, 2-18:1, 3-18:0, 4-16:1) + 1-acylglycerophosphocholine (16:1) | mitochondrial membrane | - | TAZ1 [YPR140W] | -
r_2618: CL (1-16:1, 2-18:1, 3-18:0, 4-16:1) phospholipase (3-position), mitochondrial membrane | H2O + cardiolipin (1-16:1, 2-18:1, 3-18:0, 4-16:1) → H+ + stearate + monolysocardiolipin (1-16:1, 2-18:1, 4-16:1) | mitochondrial membrane | - | CLD1 [YGR110W] | -
r_2797_fwd: MLCL (1-16:1, 2-18:1, 4-16:1):PC (1-16:1, 2-16:1) acyltransferase, mitochondrial membrane | monolysocardiolipin (1-16:1, 2-18:1, 4-16:1) + phosphatidylcholine (1-16:1, 2-16:1) → cardiolipin (1-16:1, 2-18:1, 3-16:1, 4-16:1) + 1-acylglycerophosphocholine (16:1) | mitochondrial membrane | - | TAZ1 [YPR140W] | -
r_2679_rvs: MLCL (2-18:1, 3-16:1, 4-16:1):PC (1-18:1, 2-16:1) acyltransferase, mitochondrial membrane | cardiolipin (1-16:1, 2-18:1, 3-16:1, 4-16:1) + 1-acylglycerophosphocholine (18:1) → monolysocardiolipin (2-18:1, 3-16:1, 4-16:1) + phosphatidylcholine (1-18:1, 2-16:1) | mitochondrial membrane | - | TAZ1 [YPR140W] | -
r_2796_rvs: MLCL (1-16:1, 2-18:1, 4-16:1):PC (1-16:0, 2-16:1) acyltransferase, mitochondrial membrane | cardiolipin (1-16:1, 2-18:1, 3-16:1, 4-16:1) + 1-acylglycerophosphocholine (16:0) → monolysocardiolipin (1-16:1, 2-18:1, 4-16:1) + phosphatidylcholine (1-16:0, 2-16:1) | mitochondrial membrane | - | TAZ1 [YPR140W] | -